Sedoheptulose Bisphosphate Bypass (SMP0484220)

Organism: Alistipes shahii WAL 8301
Category: Metabolite Pathway / Metabolic
Propagated by homology from SMP0002110

Description
Sedoheptulose bisphospate bypass pathway demonstrates a series of reaction that form D-Erythrose 4-phosphate for pentose phosphate pathway and glycerone phosphate for glycolysis and pyruvate dehydrogenase pathway. D-Sedoheptulose 7-phosphate is obtained from pentose phosphate pathway, which later converted to sedoheptulose 1,7-bisphosphate via 6-phosphofructokinase-1. Fructose-bisphosphate aldolase class 2 catalyzes sedoheptulose 1,7-bisphosphate to form D-Erythrose 4-phosphate and pyruvate dehydrogenase.